Cardiolipin Biosynthesis CL(14:0/14:1(11Z)/18:1(11Z)/18:1(9Z)) (PW008412)

Organism: Saccharomyces cerevisiae S288C
Source: YMDB

Proteins:
Probable 1-acyl-sn-glycerol-3-phosphate acyltransferase (SLC1, YDL052C, P33333); Glycerol-3-phosphate O-acyltransferase 1 (GPT1, YBL011W, P32784); Glycerol-3-phosphate O-acyltransferase 2 (GPT2, YKR067W, P36148); Lysophospholipid acyltransferase (ALE1, YOR175C, Q08548); CDP-diacylglycerol--glycerol-3-phosphate 3-phosphatidyltransferase (PGS1, YCL004W, P25578); Phosphatidate cytidylyltransferase (CDS1, YBR029C, P38221); Cardiolipin synthase (CRD1, YDL142C, Q07560); Lipase 5 (TGL5, YOR081C, Q12043); Lipase 4 (TGL4, YKR089C, P36165); Phosphatidylglycerophosphatase GEP4, mitochondrial (GEP4, YHR100C, P38812); Taz1p (N1NWI7); Cld1p (N1P9W4); Mitochondrial distribution and morphology protein 35 (MDM35, YKL053C-A, O60200); Mitochondrial distribution and morphology protein 10 (MDM10, YAL010C, P18409); Maintenance of mitochondrial morphology protein 1 (MMM1, YLL006W, P41800); Mitochondrial distribution and morphology protein 34 (MDM34, YGL219C, P53083); Phosphatidate cytidylyltransferase, mitochondrial (TAM41, YGR046W, P53230); Protein UPS1, mitochondrial (UPS1, YLR193C, Q05776); Lysophosphatidic acid:oleoyl-CoA acyltransferase 1 (LOA1, YPR139C, Q06508); Mitochondrial distribution and morphology protein 12 (MDM12, YOL009C, Q92328)

Metabolites:
Coenzyme A; Glycerol 3-phosphate; Pyrophosphate; LPA(16:0/0:0); Cytidine triphosphate; Palmityl-CoA; Dihydroxyacetone phosphate; Cytidine monophosphate; NADPH; NADP; hexadec-2-enoyl-CoA; palmitoyl-CoA; hydron; water; phosphate; PA(16:0/16:1(9Z)); CL(14:0/14:1(11Z)/18:1(11Z)/18:1(9Z)); 1-MLCL(0:0/16:0/16:0/16:0); 2-MLCL(16:0/16:0/16:0/0:0); CDP-DG(14:0/14:1(11Z)); CDP-DG(18:1(11Z)/18:1(9Z)); PA(14:0/14:1(11Z)); PGP(16:0/16:0); PG(16:0/16:0); Glycerone phosphate

Reactions of these enzymes among the pathway's metabolites:
1. PA(14:0/14:1(11Z)) + Hydrogen Ion + Cytidine triphosphate => Pyrophosphate + CDP-DG(14:0/14:1(11Z)); enzyme: Phosphatidate cytidylyltransferase (CDS1), Phosphatidate cytidylyltransferase, mitochondrial (TAM41)
2. CDP-DG(14:0/14:1(11Z)) + Glycerol 3-phosphate => PGP(16:0/16:0) + Hydrogen Ion + Cytidine monophosphate; enzyme: CDP-diacylglycerol--glycerol-3-phosphate 3-phosphatidyltransferase (PGS1)
3. PGP(16:0/16:0) + water => phosphate + PG(16:0/16:0); enzyme: Phosphatidylglycerophosphatase GEP4, mitochondrial (GEP4)
4. PG(16:0/16:0) + CDP-DG(18:1(11Z)/18:1(9Z)) => Cytidine monophosphate + Hydrogen Ion + CL(14:0/14:1(11Z)/18:1(11Z)/18:1(9Z)); enzyme: Cardiolipin synthase (CRD1)
5. CL(14:0/14:1(11Z)/18:1(11Z)/18:1(9Z)) => 1-MLCL(0:0/16:0/16:0/16:0); enzyme: Cld1p (N1P9W4)
6. 2-MLCL(16:0/16:0/16:0/0:0) => CL(14:0/14:1(11Z)/18:1(11Z)/18:1(9Z)); enzyme: Taz1p (N1NWI7)